Pathway: Biosynthesis of cofactors - Thermosulfuriphilus ammonigenes
KEGG pathway tav01240
Organism: Thermosulfuriphilus ammonigenes (Prokaryotes > Bacteria > Thermodesulfobacteriota > Thermosulfuriphilus)
Derived from the reference map by orthology, which does not show that the pathway is active here.
Class: Pathway map

Cobalamin biosynthesis, cobyrinate a,c-diamide => cobalamin (module M00122, complete in this genome):
1) Cob(II)yrinate a,c diamide => Adenosyl cobyrinate a,c diamide. 2 ATP + 2 Cob(II)yrinate a,c diamide + [Reduced NADPH---hemoprotein reductase] <=> 2 Triphosphate + 2 Adenosyl cobyrinate a,c diamide + [Oxidized NADPH---hemoprotein reductase] (R12184, EC 2.5.1.17). Catalysed by cob(I)alamin adenosyltransferase: cobO (G4V39_07675).
2) Adenosyl cobyrinate a,c diamide => Adenosyl cobyrinate hexaamide. Adenosyl cobyrinate a,c diamide + 4 L-Glutamine + 4 ATP + 4 H2O <=> Adenosyl cobyrinate hexaamide + 4 L-Glutamate + 4 Orthophosphate + 4 ADP (R05225, EC 6.3.5.10). Catalysed by adenosylcobyric acid synthase: G4V39_01390.
3) Adenosyl cobyrinate hexaamide => Adenosyl cobinamide. ATP + Adenosyl cobyrinate hexaamide + (R)-1-Aminopropan-2-ol <=> ADP + Orthophosphate + Adenosyl cobinamide (R07302, EC 6.3.1.10). Catalysed by adenosylcobinamide-phosphate synthase: cobD (G4V39_01395).
4) Adenosyl cobinamide => Adenosyl cobinamide phosphate. Adenosyl cobinamide + ATP <=> Adenosyl cobinamide phosphate + ADP (R05221, EC 2.7.1.156). Catalysed by adenosylcobinamide kinase / adenosylcobinamide-phosphate guanylyltransferase: G4V39_01220. Alternatively: Adenosyl cobinamide + GTP <=> Adenosyl cobinamide phosphate + GDP (R06558, EC 2.7.1.156). Catalysed by adenosylcobinamide kinase / adenosylcobinamide-phosphate guanylyltransferase: G4V39_01220.
  Alternative to steps 3-4: Adenosyl cobyrinate hexaamide => Adenosyl cobinamide phosphate. Adenosyl cobyrinate hexaamide + D-1-Aminopropan-2-ol O-phosphate + ATP <=> Adenosyl cobinamide phosphate + ADP + Orthophosphate (R06529, EC 6.3.1.10). Catalysed by adenosylcobinamide-phosphate synthase: cobD.
5) Adenosyl cobinamide phosphate => Adenosine-GDP-cobinamide. Adenosyl cobinamide phosphate + GTP <=> Adenosine-GDP-cobinamide + Diphosphate (R05222, EC 2.7.7.62). Catalysed by adenosylcobinamide kinase / adenosylcobinamide-phosphate guanylyltransferase: G4V39_01220.
6) New starting compound: Dimethylbenzimidazole => N1-(5-Phospho-alpha-D-ribosyl)-5,6-dimethylbenzimidazole. Nicotinate D-ribonucleotide + Dimethylbenzimidazole <=> Nicotinate + N1-(5-Phospho-alpha-D-ribosyl)-5,6-dimethylbenzimidazole + H+ (R04148, EC 2.4.2.21). Catalysed by nicotinate-nucleotide--dimethylbenzimidazole phosphoribosyltransferase: cobT (G4V39_01225).
7) N1-(5-Phospho-alpha-D-ribosyl)-5,6-dimethylbenzimidazole => alpha-Ribazole. N1-(5-Phospho-alpha-D-ribosyl)-5,6-dimethylbenzimidazole + H2O <=> alpha-Ribazole + Orthophosphate (R04594, EC 3.1.3.73). Catalysed by alpha-ribazole phosphatase: G4V39_01190.
8) Adenosine-GDP-cobinamide + alpha-Ribazole => Cobamide coenzyme. Cobamide coenzyme + GMP <=> Adenosine-GDP-cobinamide + alpha-Ribazole (R05223, EC 2.7.8.26). Catalysed by adenosylcobinamide-GDP ribazoletransferase: cobS (G4V39_01230).

Menaquinone biosynthesis, futalosine pathway (module M00930, complete in this genome):
1) Chorismate => 3-[(1-Carboxyvinyl)oxy]benzoate. Chorismate <=> 3-[(1-Carboxyvinyl)oxy]benzoate + H2O (R10666, EC 4.2.1.151). Catalysed by chorismate dehydratase: G4V39_03350.
2) 3-[(1-Carboxyvinyl)oxy]benzoate => 6-Amino-6-deoxyfutalosine. S-Adenosyl-L-methionine + 3-[(1-Carboxyvinyl)oxy]benzoate + H2O <=> 6-Amino-6-deoxyfutalosine + L-Methionine + HCO3- (R10667, EC 2.5.1.120). Catalysed by aminodeoxyfutalosine synthase: mqnE (G4V39_03365).
3) 6-Amino-6-deoxyfutalosine => Futalosine. 6-Amino-6-deoxyfutalosine + H2O <=> Futalosine + Ammonia (R10695, EC 3.5.4.40). Catalysed by aminodeoxyfutalosine deaminase: G4V39_03355.
4) Futalosine => Dehypoxanthine futalosine. Futalosine + H2O <=> Dehypoxanthine futalosine + Hypoxanthine (R08587, EC 3.2.2.26). Catalysed by futalosine hydrolase: mqnB (G4V39_08435).
5) Dehypoxanthine futalosine => Cyclic dehypoxanthine futalosine. Dehypoxanthine futalosine + S-Adenosyl-L-methionine <=> Cyclic dehypoxanthine futalosine + 5'-Deoxyadenosine + L-Methionine (R08588, EC 1.21.98.1). Catalysed by cyclic dehypoxanthinyl futalosine synthase: mqnC (G4V39_03360).
6) Cyclic dehypoxanthine futalosine => 1,4-Dihydroxy-6-naphthoate. Cyclic dehypoxanthine futalosine <=> 1,4-Dihydroxy-6-naphthoate + Glycerone (R08589, EC 4.1.99.29). Catalysed by 5,8-dihydroxy-2-naphthoate synthase: G4V39_08440.

Pyrimidine ribonucleotide biosynthesis, UMP => UDP/UTP,CDP/CTP (module M00052, complete in this genome):
1) UMP <=> UDP. ATP + UMP <=> ADP + UDP (R00158, EC 2.7.4.22). Catalysed by uridylate kinase: G4V39_08050.
2) UDP <=> UTP. ATP + UDP <=> ADP + UTP (R00156, EC 2.7.4.6). Catalysed by nucleoside-diphosphate kinase: ndk (G4V39_04375).
3) UTP => CTP. ATP + UTP + Ammonia <=> ADP + Orthophosphate + CTP (R00571, EC 6.3.4.2). Catalysed by CTP synthase: G4V39_09660. Alternatively: ATP + UTP + L-Glutamine + H2O <=> ADP + Orthophosphate + CTP + L-Glutamate (R00573, EC 6.3.4.2). Catalysed by CTP synthase: G4V39_09660.
4) CTP <=> CDP. ATP + CDP <=> ADP + CTP (R00570, EC 2.7.4.6). Catalysed by nucleoside-diphosphate kinase: ndk.

NAD biosynthesis, aspartate => quinolinate => NAD (module M00115, complete in this genome):
1) L-Aspartate => Iminoaspartate. L-Aspartate + Oxygen <=> Iminoaspartate + Hydrogen peroxide (R00481, EC 1.4.3.16). Catalysed by L-aspartate oxidase: nadB (G4V39_05235).
2) Iminoaspartate => Quinolinate. Quinolinate + 2 H2O + Orthophosphate <=> Iminoaspartate + Glycerone phosphate (R04292, EC 2.5.1.72). Catalysed by quinolinate synthase: nadA (G4V39_04425).
3) Quinolinate => Nicotinate D-ribonucleotide. Nicotinate D-ribonucleotide + Diphosphate + CO2 <=> Quinolinate + 5-Phospho-alpha-D-ribose 1-diphosphate (R03348, EC 2.4.2.19). Catalysed by nicotinate-nucleotide pyrophosphorylase (carboxylating): nadC (G4V39_09705).
4) Nicotinate D-ribonucleotide => Deamino-NAD+. ATP + Nicotinate D-ribonucleotide <=> Diphosphate + Deamino-NAD+ (R03005, EC 2.7.7.18). Catalysed by nicotinate-nucleotide adenylyltransferase: nadD (G4V39_08350).
5) Deamino-NAD+ => NAD+. ATP + Deamino-NAD+ + L-Glutamine + H2O <=> AMP + Diphosphate + NAD+ + L-Glutamate (R00257, EC 6.3.5.1). Catalysed by NAD+ synthase (glutamine-hydrolysing): G4V39_09470.

Coenzyme A biosynthesis, pantothenate => CoA (module M00120, complete in this genome):
1) Pantothenate => D-4'-Phosphopantothenate. ATP + Pantothenate <=> ADP + D-4'-Phosphopantothenate (R03018, EC 2.7.1.33). Catalysed by type III pantothenate kinase: G4V39_03575.
2) D-4'-Phosphopantothenate => (R)-4'-Phosphopantothenoyl-L-cysteine. CTP + D-4'-Phosphopantothenate + L-Cysteine <=> CMP + Diphosphate + (R)-4'-Phosphopantothenoyl-L-cysteine (R04231, EC 6.3.2.5). Catalysed by phosphopantothenoylcysteine decarboxylase / phosphopantothenate---cysteine ligase: coaBC (G4V39_01770).
3) (R)-4'-Phosphopantothenoyl-L-cysteine => Pantetheine 4'-phosphate. (R)-4'-Phosphopantothenoyl-L-cysteine <=> Pantetheine 4'-phosphate + CO2 (R03269, EC 4.1.1.36). Catalysed by phosphopantothenoylcysteine decarboxylase / phosphopantothenate---cysteine ligase: coaBC.
4) Pantetheine 4'-phosphate => Dephospho-CoA. ATP + Pantetheine 4'-phosphate <=> Diphosphate + Dephospho-CoA (R03035, EC 2.7.7.3). Catalysed by pantetheine-phosphate adenylyltransferase: coaD (G4V39_05225).
5) Dephospho-CoA => CoA. ATP + Dephospho-CoA <=> ADP + CoA (R00130, EC 2.7.1.24). Catalysed by dephospho-CoA kinase: G4V39_00630.

Biotin biosynthesis, pimeloyl-ACP/CoA => biotin (module M00123, complete in this genome):
1) Pimeloyl-[acyl-carrier protein] => 8-Amino-7-oxononanoate. Pimeloyl-[acyl-carrier protein] + L-Alanine <=> 8-Amino-7-oxononanoate + Acyl-carrier protein + CO2 (R10124, EC 2.3.1.47). Catalysed by 8-amino-7-oxononanoate synthase: G4V39_06920.
2) New starting compound: Pimeloyl-CoA => 8-Amino-7-oxononanoate. Pimeloyl-CoA + L-Alanine <=> 8-Amino-7-oxononanoate + CoA + CO2 (R03210, EC 2.3.1.47). Catalysed by 8-amino-7-oxononanoate synthase: G4V39_06920.
3) 8-Amino-7-oxononanoate => 7,8-Diaminononanoate. S-Adenosyl-L-methionine + 8-Amino-7-oxononanoate <=> S-Adenosyl-4-methylthio-2-oxobutanoate + 7,8-Diaminononanoate (R03231, EC 2.6.1.62). Catalysed by adenosylmethionine---8-amino-7-oxononanoate aminotransferase: bioA (G4V39_06925).
4) 7,8-Diaminononanoate => Dethiobiotin. ATP + 7,8-Diaminononanoate + CO2 <=> ADP + Orthophosphate + Dethiobiotin (R03182, EC 6.3.3.3). Catalysed by dethiobiotin synthetase: bioD (G4V39_06905).
5) Dethiobiotin => Biotin. Dethiobiotin + Sulfur donor + 2 S-Adenosyl-L-methionine + 2 e- + 2 H+ <=> Biotin + 2 L-Methionine + 2 5'-Deoxyadenosine (R01078, EC 2.8.1.6). Catalysed by biotin synthase: bioB (G4V39_06930).

Thiamine biosynthesis, archaea, AIR (+ NAD+) => TMP/TPP (module M00896, complete in this genome):
1) Glycine + NAD+ => ADP-5-ethyl-4-methylthiazole-2-carboxylate. NAD+ + Glycine + Hydrogen sulfide <=> Nicotinamide + ADP-5-ethyl-4-methylthiazole-2-carboxylate + 3 H2O (R12026, EC 2.4.2.59). Catalysed by sulfide-dependent adenosine diphosphate thiazole synthase: G4V39_01630.
2) ADP-5-ethyl-4-methylthiazole-2-carboxylate => 2-(2-Carboxy-4-methylthiazol-5-yl)ethyl phosphate. Reaction R10711. No gene is listed for this step.
3) New starting compound: Aminoimidazole ribotide => 4-Amino-2-methyl-5-(phosphooxymethyl)pyrimidine. Aminoimidazole ribotide + S-Adenosyl-L-methionine <=> 4-Amino-2-methyl-5-(phosphooxymethyl)pyrimidine + 5'-Deoxyadenosine + L-Methionine + Formate + CO (R03472, EC 4.1.99.17). Catalysed by phosphomethylpyrimidine synthase: thiC (G4V39_04450).
4) 4-Amino-2-methyl-5-(phosphooxymethyl)pyrimidine => 4-Amino-5-hydroxymethyl-2-methylpyrimidine diphosphate. ATP + 4-Amino-2-methyl-5-(phosphooxymethyl)pyrimidine <=> ADP + 4-Amino-5-hydroxymethyl-2-methylpyrimidine diphosphate (R04509, EC 2.7.4.7). Catalysed by hydroxymethylpyrimidine kinase / phosphomethylpyrimidine kinase / thiamine-phosphate diphosphorylase: thiD (G4V39_04455).
5) 4-Amino-5-hydroxymethyl-2-methylpyrimidine diphosphate + 2-(2-Carboxy-4-methylthiazol-5-yl)ethyl phosphate => Thiamin monophosphate. 4-Amino-5-hydroxymethyl-2-methylpyrimidine diphosphate + 2-(2-Carboxy-4-methylthiazol-5-yl)ethyl phosphate <=> Thiamin monophosphate + Diphosphate + CO2 (R10712, EC 2.5.1.3). Catalysed by hydroxymethylpyrimidine kinase / phosphomethylpyrimidine kinase / thiamine-phosphate diphosphorylase: thiD.
6) Thiamin monophosphate => Thiamin diphosphate. ATP + Thiamin monophosphate <=> ADP + Thiamin diphosphate (R00617, EC 2.7.4.16). Catalysed by thiamine-monophosphate kinase: thiL (G4V39_09995).

Adenine ribonucleotide biosynthesis, IMP => ADP,ATP (module M00049, complete in this genome):
1) IMP => N6-(1,2-Dicarboxyethyl)-AMP. GTP + IMP + L-Aspartate <=> GDP + Orthophosphate + N6-(1,2-Dicarboxyethyl)-AMP (R01135, EC 6.3.4.4). Catalysed by adenylosuccinate synthase: G4V39_11090.
2) N6-(1,2-Dicarboxyethyl)-AMP => AMP. N6-(1,2-Dicarboxyethyl)-AMP <=> Fumarate + AMP (R01083, EC 4.3.2.2). Catalysed by adenylosuccinate lyase: G4V39_06225.
3) AMP => ADP. ATP + AMP <=> 2 ADP (R00127, EC 2.7.4.3). Catalysed by adenylate kinase: G4V39_00330, G4V39_03040.
4) ADP => ATP. ATP + NDP <=> ADP + Nucleoside triphosphate (R00331, EC 2.7.4.6). Catalysed by nucleoside-diphosphate kinase: ndk.

C1-unit interconversion, prokaryotes (module M00140, complete in this genome):
1) Tetrahydrofolate => 5,10-Methylenetetrahydrofolate. 5,10-Methylenetetrahydrofolate + Glycine + H2O <=> Tetrahydrofolate + L-Serine (R00945, EC 2.1.2.1). Catalysed by glycine hydroxymethyltransferase: G4V39_07915.
2) 5,10-Methylenetetrahydrofolate <=> 5,10-Methenyltetrahydrofolate. 5,10-Methylenetetrahydrofolate + NADP+ <=> 5,10-Methenyltetrahydrofolate + NADPH (R01220, EC 1.5.1.5). Catalysed by methylenetetrahydrofolate dehydrogenase (NADP+) / methenyltetrahydrofolate cyclohydrolase: folD (G4V39_01695).
3) 5,10-Methenyltetrahydrofolate <=> 10-Formyltetrahydrofolate. 5,10-Methenyltetrahydrofolate + H2O <=> 10-Formyltetrahydrofolate + H+ (R01655, EC 3.5.4.9). Catalysed by methylenetetrahydrofolate dehydrogenase (NADP+) / methenyltetrahydrofolate cyclohydrolase: folD.
4) 10-Formyltetrahydrofolate => Tetrahydrofolate. Tetrahydrofolate + Formate + ATP <=> ADP + Orthophosphate + 10-Formyltetrahydrofolate (R00943, EC 6.3.4.3). Catalysed by formate--tetrahydrofolate ligase: G4V39_01700.

Heme biosynthesis, archaea, siroheme => heme (module M00847, complete in this genome):
1) Siroheme => 12,18-Didecarboxysiroheme. Siroheme <=> 12,18-Didecarboxysiroheme + 2 CO2 (R12000, EC 4.1.1.111). Catalysed by siroheme decarboxylase: G4V39_04665, G4V39_06005, G4V39_10530.
2) 12,18-Didecarboxysiroheme <=> Fe-coproporphyrin III (R12001). Catalysed by Fe-coproporphyrin III synthase: ahbC (G4V39_06130).
3) Fe-coproporphyrin III => Heme. Fe-coproporphyrin III + 2 S-Adenosyl-L-methionine <=> Heme + 2 CO2 + 2 5'-Deoxyadenosine + 2 L-Methionine (R12002, EC 1.3.98.6). Catalysed by AdoMet-dependent heme synthase: ahbD (G4V39_06175).

Cobalamin biosynthesis, anaerobic, uroporphyrinogen III => sirohydrochlorin => cobyrinate a,c-diamide (module M00924, partly present):
1) Uroporphyrinogen III => Precorrin 2. 2 S-Adenosyl-L-methionine + Uroporphyrinogen III <=> 2 S-Adenosyl-L-homocysteine + Precorrin 2 (R03194, EC 2.1.1.107). Catalysed by uroporphyrinogen III methyltransferase / synthase: cobA (G4V39_06370).
2) Precorrin 2 => Sirohydrochlorin. Precorrin 2 + NAD+ <=> Sirohydrochlorin + NADH + H+ (R03947, EC 1.3.1.76). Catalysed by precorrin-2 dehydrogenase: G4V39_02820.
3) Sirohydrochlorin => Cobalt-sirohydrochlorin. Sirohydrochlorin + Cobalt ion <=> Cobalt-sirohydrochlorin + 2 H+ (R05807, EC 4.99.1.3). Catalysed by sirohydrochlorin cobaltochelatase: G4V39_02095.
4) Cobalt-sirohydrochlorin => Cobalt-factor III. Cobalt-sirohydrochlorin + S-Adenosyl-L-methionine <=> Cobalt-factor III + S-Adenosyl-L-homocysteine (R05808, EC 2.1.1.151). Catalysed by precorrin-2/cobalt-factor-2 C20-methyltransferase: cobI (G4V39_02100).
5) Cobalt-factor III => Cobalt-precorrin 4. S-Adenosyl-L-methionine + Cobalt-factor III + Reduced acceptor <=> S-Adenosyl-L-homocysteine + Cobalt-precorrin 4 + Acceptor (R11580, EC 2.1.1.272). Catalysed by precorrin-3B C17-methyltransferase / cobalt-factor III methyltransferase: cobJ (G4V39_09075).
6) Cobalt-precorrin 4 => Cobalt-precorrin 5A. Cobalt-precorrin 4 + S-Adenosyl-L-methionine <=> Cobalt-precorrin 5A + S-Adenosyl-L-homocysteine (R05810, EC 2.1.1.271). Catalysed by precorrin-4/cobalt-precorrin-4 C11-methyltransferase: cobM (G4V39_04565).
7) Cobalt-precorrin 5A => Cobalt-precorrin 5B. Cobalt-precorrin 5A + H2O <=> Cobalt-precorrin 5B + Acetaldehyde (R07772, EC 3.7.1.12). Catalysed by cobalt-precorrin 5A hydrolase: G4V39_09070.
8) Cobalt-precorrin 5B => Cobalt-precorrin 6. Cobalt-precorrin 5B + S-Adenosyl-L-methionine <=> Cobalt-precorrin 6 + S-Adenosyl-L-homocysteine (R07773, EC 2.1.1.195). Catalysed by cobalt-precorrin-5B (C1)-methyltransferase: cbiD (G4V39_00310).
9) Cobalt-precorrin 6 => Cobalt-dihydro-precorrin 6. Reaction R05812. No gene is listed for this step.
10) Cobalt-dihydro-precorrin 6 => Cobalt-precorrin 7. Cobalt-dihydro-precorrin 6 + S-Adenosyl-L-methionine <=> Cobalt-precorrin 7 + S-Adenosyl-L-homocysteine + CO2 (R07774, EC 2.1.1.196). Catalysed by precorrin-6B C5,15-methyltransferase / cobalt-precorrin-6B C5,C15-methyltransferase: cbiE (G4V39_00305).
11) Cobalt-precorrin 7 => Cobalt-precorrin 8. Cobalt-precorrin 7 + S-Adenosyl-L-methionine <=> Cobalt-precorrin 8 + S-Adenosyl-L-homocysteine (R07775, EC 2.1.1.289). Catalysed by precorrin-6B C5,15-methyltransferase / cobalt-precorrin-6B C5,C15-methyltransferase: cbiE.
12) Cobalt-precorrin 8 <=> Cobyrinate (R05814, EC 5.4.99.60). Catalysed by precorrin-8X/cobalt-precorrin-8 methylmutase: G4V39_03905.
13) Cobyrinate => Cob(II)yrinate a,c diamide. Cobyrinate + 2 L-Glutamine + 2 ATP + 2 H2O <=> Cob(II)yrinate a,c diamide + 2 L-Glutamate + 2 ADP + 2 Orthophosphate (R05815, EC 6.3.5.11). Catalysed by cobyrinic acid a,c-diamide synthase: G4V39_07665, cobB (G4V39_07780).

Riboflavin biosynthesis, plants and bacteria, GTP => riboflavin/FMN/FAD (module M00125, partly present):
1) GTP => 2,5-Diamino-6-(5-phospho-D-ribosylamino)pyrimidin-4(3H)-one. GTP + 4 H2O <=> Formate + 2,5-Diamino-6-(5-phospho-D-ribosylamino)pyrimidin-4(3H)-one + 2 Orthophosphate (R00425, EC 3.5.4.25). Catalysed by 3,4-dihydroxy 2-butanone 4-phosphate synthase / GTP cyclohydrolase II: G4V39_01080.
2) 2,5-Diamino-6-(5-phospho-D-ribosylamino)pyrimidin-4(3H)-one => 5-Amino-6-(5'-phosphoribosylamino)uracil. 2,5-Diamino-6-(5-phospho-D-ribosylamino)pyrimidin-4(3H)-one + H2O <=> 5-Amino-6-(5'-phosphoribosylamino)uracil + Ammonia (R03459, EC 3.5.4.26). Catalysed by diaminohydroxyphosphoribosylaminopyrimidine deaminase / 5-amino-6-(5-phosphoribosylamino)uracil reductase: ribD (G4V39_01090).
3) 5-Amino-6-(5'-phosphoribosylamino)uracil => 5-Amino-6-(5'-phospho-D-ribitylamino)uracil. 5-Amino-6-(5'-phospho-D-ribitylamino)uracil + NADP+ <=> 5-Amino-6-(5'-phosphoribosylamino)uracil + NADPH + H+ (R03458, EC 1.1.1.193). Catalysed by diaminohydroxyphosphoribosylaminopyrimidine deaminase / 5-amino-6-(5-phosphoribosylamino)uracil reductase: ribD.
4) 5-Amino-6-(5'-phospho-D-ribitylamino)uracil => 5-Amino-6-(1-D-ribitylamino)uracil. Reaction R07280. No gene is listed for this step.
5) New starting compound: D-Ribulose 5-phosphate => L-3,4-Dihydroxybutan-2-one 4-phosphate. D-Ribulose 5-phosphate <=> L-3,4-Dihydroxybutan-2-one 4-phosphate + Formate (R07281, EC 4.1.99.12). Catalysed by 3,4-dihydroxy 2-butanone 4-phosphate synthase / GTP cyclohydrolase II: G4V39_01080.
6) 5-Amino-6-(1-D-ribitylamino)uracil + L-3,4-Dihydroxybutan-2-one 4-phosphate => 6,7-Dimethyl-8-(D-ribityl)lumazine. 5-Amino-6-(1-D-ribitylamino)uracil + L-3,4-Dihydroxybutan-2-one 4-phosphate <=> 6,7-Dimethyl-8-(D-ribityl)lumazine + 2 H2O + Orthophosphate (R04457, EC 2.5.1.78). Catalysed by 6,7-dimethyl-8-ribityllumazine synthase: G4V39_01075.
7) 6,7-Dimethyl-8-(D-ribityl)lumazine => Riboflavin. 2 6,7-Dimethyl-8-(D-ribityl)lumazine <=> Riboflavin + 5-Amino-6-(1-D-ribitylamino)uracil (R00066, EC 2.5.1.9). Catalysed by riboflavin synthase: G4V39_01085.
8) Riboflavin => FMN. ATP + Riboflavin <=> ADP + FMN (R00549, EC 2.7.1.26). Catalysed by riboflavin kinase / FMN adenylyltransferase: G4V39_04580.
9) FMN => FAD. ATP + FMN <=> Diphosphate + FAD (R00161, EC 2.7.7.2). Catalysed by riboflavin kinase / FMN adenylyltransferase: G4V39_04580.

Pimeloyl-ACP biosynthesis, BioC-BioH pathway, malonyl-ACP => pimeloyl-ACP (module M00572, partly present):
1) Malonyl-[acyl-carrier protein] => Malonyl-[acp] methyl ester. S-Adenosyl-L-methionine + Malonyl-[acyl-carrier protein] <=> S-Adenosyl-L-homocysteine + Malonyl-[acp] methyl ester (R09543, EC 2.1.1.197). Catalysed by malonyl-CoA O-methyltransferase: G4V39_06910.
2) Malonyl-[acp] methyl ester => 3-Ketoglutaryl-[acp] methyl ester. Malonyl-[acp] methyl ester + Malonyl-[acyl-carrier protein] <=> 3-Ketoglutaryl-[acp] methyl ester + CO2 + Acyl-carrier protein (R10115, EC 2.3.1.179). Catalysed by 3-oxoacyl-[acyl-carrier-protein] synthase II: fabF (G4V39_07905).
3) 3-Ketoglutaryl-[acp] methyl ester => 3-Hydroxyglutaryl-[acp] methyl ester. 3-Ketoglutaryl-[acp] methyl ester + NADPH + H+ <=> 3-Hydroxyglutaryl-[acp] methyl ester + NADP+ (R10116, EC 1.1.1.100). Catalysed by 3-oxoacyl-[acyl-carrier protein] reductase: fabG (G4V39_07895).
4) 3-Hydroxyglutaryl-[acp] methyl ester => Enoylglutaryl-[acp] methyl ester. 3-Hydroxyglutaryl-[acp] methyl ester <=> Enoylglutaryl-[acp] methyl ester + H2O (R10117, EC 4.2.1.59). Catalysed by 3-hydroxyacyl-[acyl-carrier-protein] dehydratase: fabZ (G4V39_08850).
5) Enoylglutaryl-[acp] methyl ester => Glutaryl-[acp] methyl ester. Reaction R10118. No gene is listed for this step.
6) Glutaryl-[acp] methyl ester => 3-Ketopimeloyl-[acp] methyl ester. Glutaryl-[acp] methyl ester + Malonyl-[acyl-carrier protein] <=> 3-Ketopimeloyl-[acp] methyl ester + CO2 + Acyl-carrier protein (R10119, EC 2.3.1.179). Catalysed by 3-oxoacyl-[acyl-carrier-protein] synthase II: fabF.
7) 3-Ketopimeloyl-[acp] methyl ester => 3-Hydroxypimeloyl-[acp] methyl ester. 3-Ketopimeloyl-[acp] methyl ester + NADPH + H+ <=> 3-Hydroxypimeloyl-[acp] methyl ester + NADP+ (R10120, EC 1.1.1.100). Catalysed by 3-oxoacyl-[acyl-carrier protein] reductase: fabG.
8) 3-Hydroxypimeloyl-[acp] methyl ester => Enoylpimeloyl-[acp] methyl ester. 3-Hydroxypimeloyl-[acp] methyl ester <=> Enoylpimeloyl-[acp] methyl ester + H2O (R10121, EC 4.2.1.59). Catalysed by 3-hydroxyacyl-[acyl-carrier-protein] dehydratase: fabZ.
9) Enoylpimeloyl-[acp] methyl ester => Pimeloyl-[acyl-carrier protein] methyl ester. Reaction R10122. No gene is listed for this step.
10) Pimeloyl-[acyl-carrier protein] methyl ester => Pimeloyl-[acyl-carrier protein]. Pimeloyl-[acyl-carrier protein] methyl ester + H2O <=> Pimeloyl-[acyl-carrier protein] + Methanol (R09725, EC 3.1.1.85). Catalysed by pimeloyl-[acyl-carrier protein] methyl ester esterase: G4V39_06915.

Cobalamin biosynthesis, aerobic, uroporphyrinogen III => precorrin 2 => cobyrinate a,c-diamide (module M00925, partly present):
1) Uroporphyrinogen III => Precorrin 2. Reaction R03194 (cobA), as in step 1 of module M00924.
2) Precorrin 2 => Precorrin 3A. S-Adenosyl-L-methionine + Precorrin 2 <=> S-Adenosyl-L-homocysteine + Precorrin 3A + H+ (R03948, EC 2.1.1.130). Catalysed by precorrin-2/cobalt-factor-2 C20-methyltransferase: cobI.
3) Precorrin 3A => Precorrin 3B. Reaction R05217. No gene is listed for this step.
4) Precorrin 3B => Precorrin 4. S-Adenosyl-L-methionine + Precorrin 3B <=> S-Adenosyl-L-homocysteine + Precorrin 4 (R05180, EC 2.1.1.131). Catalysed by precorrin-3B C17-methyltransferase / cobalt-factor III methyltransferase: cobJ.
5) Precorrin 4 => Precorrin 5. S-Adenosyl-L-methionine + Precorrin 4 <=> S-Adenosyl-L-homocysteine + Precorrin 5 (R05181, EC 2.1.1.133). Catalysed by precorrin-4/cobalt-precorrin-4 C11-methyltransferase: cobM.
6) Precorrin 5 => Precorrin 6X. Reaction R05219. No gene is listed for this step.
7) Precorrin 6X => Precorrin 6Y. Reaction R05150. No gene is listed for this step.
8) Precorrin 6Y => Precorrin 8X. 2 S-Adenosyl-L-methionine + Precorrin 6Y <=> 2 S-Adenosyl-L-homocysteine + Precorrin 8X + CO2 (R05149, EC 2.1.1.132). Catalysed by precorrin-6B C5,15-methyltransferase / cobalt-precorrin-6B C5,C15-methyltransferase: cbiE.
9) Precorrin 8X <=> Hydrogenobyrinate (R05177, EC 5.4.99.61). Catalysed by precorrin-8X/cobalt-precorrin-8 methylmutase: G4V39_03905.
10) Hydrogenobyrinate => Hydrogenobyrinate a,c diamide. Hydrogenobyrinate + 2 L-Glutamine + 2 ATP + 2 H2O <=> Hydrogenobyrinate a,c diamide + 2 Orthophosphate + 2 L-Glutamate + 2 ADP (R05224, EC 6.3.5.9). Catalysed by cobyrinic acid a,c-diamide synthase: G4V39_07665, cobB.
11) Hydrogenobyrinate a,c diamide => Cob(II)yrinate a,c diamide. Hydrogenobyrinate a,c diamide + Cobalt ion + ATP + H2O <=> Cob(II)yrinate a,c diamide + Orthophosphate + ADP + H+ (R05227, EC 6.6.1.2). Catalysed by cobaltochelatase CobN: G4V39_11160.

Siroheme biosynthesis, glutamyl-tRNA => siroheme (module M00846, partly present):
1) L-Glutamyl-tRNA(Glu) => (S)-4-Amino-5-oxopentanoate. L-Glutamyl-tRNA(Glu) + NADPH + H+ <=> (S)-4-Amino-5-oxopentanoate + tRNA(Glu) + NADP+ (R04109, EC 1.2.1.70). Catalysed by glutamyl-tRNA reductase: G4V39_09055.
2) (S)-4-Amino-5-oxopentanoate => 5-Aminolevulinate. 5-Aminolevulinate <=> (S)-4-Amino-5-oxopentanoate (R02272, EC 5.4.3.8). Catalysed by glutamate-1-semialdehyde 2,1-aminomutase: hemL (G4V39_06010).
3) 5-Aminolevulinate => Porphobilinogen. 2 5-Aminolevulinate <=> Porphobilinogen + 2 H2O (R00036, EC 4.2.1.24). Catalysed by porphobilinogen synthase: hemB (G4V39_06180).
4) Porphobilinogen => Hydroxymethylbilane. 4 Porphobilinogen + H2O <=> Hydroxymethylbilane + 4 Ammonia (R00084, EC 2.5.1.61). Catalysed by hydroxymethylbilane synthase: hemC (G4V39_06365).
5) Hydroxymethylbilane => Uroporphyrinogen III. Hydroxymethylbilane <=> Uroporphyrinogen III + H2O (R03165, EC 4.2.1.75). Catalysed by uroporphyrinogen III methyltransferase / synthase: cobA.
6) Uroporphyrinogen III => Precorrin 2. Reaction R03194 (cobA), as in step 1 of module M00924.
7) Precorrin 2 => Sirohydrochlorin. Reaction R03947 (G4V39_02820), as in step 2 of module M00924.
8) Sirohydrochlorin => Siroheme. Reaction R02864. No gene is listed for this step.

De novo pyrimidine biosynthesis, glutamine (+ PRPP) => UMP (module M00051, partly present):
1) L-Glutamine => Carbamoyl phosphate. 2 ATP + L-Glutamine + HCO3- + H2O <=> 2 ADP + Orthophosphate + L-Glutamate + Carbamoyl phosphate (R00575, EC 6.3.5.5). Catalysed by carbamoyl-phosphate synthase large subunit: carB (G4V39_02875); carbamoyl-phosphate synthase small subunit: carA (G4V39_02870).
2) Carbamoyl phosphate => N-Carbamoyl-L-aspartate. Carbamoyl phosphate + L-Aspartate <=> Orthophosphate + N-Carbamoyl-L-aspartate (R01397, EC 2.1.3.2). Catalysed by aspartate carbamoyltransferase catalytic subunit: G4V39_04825.
3) N-Carbamoyl-L-aspartate => (S)-Dihydroorotate. (S)-Dihydroorotate + H2O <=> N-Carbamoyl-L-aspartate (R01993, EC 3.5.2.3). Catalysed by dihydroorotase: G4V39_04830.
4) (S)-Dihydroorotate => Orotate. (S)-Dihydroorotate + NAD+ <=> Orotate + H+ + NADH (R01869, EC 1.3.1.14). Catalysed by dihydroorotate dehydrogenase electron transfer subunit: G4V39_04680; dihydroorotate dehydrogenase (NAD+) catalytic subunit: G4V39_04685.
5) Orotate + 5-Phospho-alpha-D-ribose 1-diphosphate => Orotidine 5'-phosphate. Orotidine 5'-phosphate + Diphosphate <=> Orotate + 5-Phospho-alpha-D-ribose 1-diphosphate (R01870, EC 2.4.2.10). Catalysed by orotate phosphoribosyltransferase: pyrE (G4V39_08680).
6) Orotidine 5'-phosphate => UMP. Orotidine 5'-phosphate <=> UMP + CO2 (R00965, EC 4.1.1.23). Catalysed by orotidine-5'-phosphate decarboxylase: pyrF (G4V39_07140).

Pantothenate biosynthesis, valine/L-aspartate => pantothenate (module M00119, partly present):
1) L-Valine <=> 3-Methyl-2-oxobutanoic acid. L-Valine + 2-Oxoglutarate <=> 3-Methyl-2-oxobutanoic acid + L-Glutamate (R01214, EC 2.6.1.42). Catalysed by branched-chain amino acid aminotransferase: G4V39_00320.
2) 3-Methyl-2-oxobutanoic acid => 2-Dehydropantoate. 5,10-Methylenetetrahydrofolate + 3-Methyl-2-oxobutanoic acid + H2O <=> Tetrahydrofolate + 2-Dehydropantoate (R01226, EC 2.1.2.11). Catalysed by 3-methyl-2-oxobutanoate hydroxymethyltransferase: panB (G4V39_00400).
3) 2-Dehydropantoate => (R)-Pantoate. Reaction R02472. No gene is listed for this step.
4) New starting compound: L-Aspartate => beta-Alanine. L-Aspartate <=> beta-Alanine + CO2 (R00489, EC 4.1.1.11). Catalysed by aspartate 1-decarboxylase: G4V39_06270.
5) (R)-Pantoate + beta-Alanine => Pantothenate. ATP + (R)-Pantoate + beta-Alanine <=> AMP + Diphosphate + Pantothenate (R02473, EC 6.3.2.1). Catalysed by pantoate--beta-alanine ligase: G4V39_06265.

Further reactions:
  L-Glutamate => L-Glutamyl-tRNA(Glu). tRNA(Glu) + L-Glutamate + ATP <=> L-Glutamyl-tRNA(Glu) + Diphosphate + AMP (R05578, EC 6.1.1.17). Catalysed by glutamyl-tRNA synthetase: gltX (G4V39_05700).
  Demethylmenaquinol => Menaquinol. Demethylmenaquinol + S-Adenosyl-L-methionine <=> Menaquinol + S-Adenosyl-L-homocysteine (R09736, EC 2.1.1.163). Catalysed by demethylmenaquinone methyltransferase / 2-methoxy-6-polyprenyl-1,4-benzoquinol methylase: G4V39_03345.
  4-Hydroxybenzoate + all-trans-Polyprenyl diphosphate => 4-Hydroxy-3-polyprenylbenzoate. all-trans-Polyprenyl diphosphate + 4-Hydroxybenzoate <=> 4-Hydroxy-3-polyprenylbenzoate + Diphosphate (R05000, EC 2.5.1.39). Catalysed by 4-hydroxybenzoate polyprenyltransferase: ubiA (G4V39_03490).
  4-Hydroxy-3-polyprenylbenzoate => 2-Polyprenylphenol. 2-Polyprenylphenol + CO2 <=> 4-Hydroxy-3-polyprenylbenzoate (R04985, EC 4.1.1.98). Catalysed by 4-hydroxy-3-polyprenylbenzoate decarboxylase: G4V39_03340; flavin prenyltransferase: G4V39_03335.
  2-Methoxy-6-all-trans-polyprenyl-1,4-benzoquinol => 5-Methoxy-2-methyl-3-(all-trans-polyprenyl)benzene-1,4-diol. S-Adenosyl-L-methionine + 2-Methoxy-6-all-trans-polyprenyl-1,4-benzoquinol <=> S-Adenosyl-L-homocysteine + 5-Methoxy-2-methyl-3-(all-trans-polyprenyl)benzene-1,4-diol (R09737, EC 2.1.1.201). Catalysed by demethylmenaquinone methyltransferase / 2-methoxy-6-polyprenyl-1,4-benzoquinol methylase: G4V39_03345.
  D-Fructose 6-phosphate => D-Mannose 6-phosphate. D-Mannose 6-phosphate <=> D-Fructose 6-phosphate (R00772, EC 5.3.1.8). Catalysed by mannose-6-phosphate isomerase: G4V39_04705.
  D-Mannose 1-phosphate => GDP-mannose. GTP + D-Mannose 1-phosphate <=> Diphosphate + GDP-mannose (R00885, EC 2.7.7.13). Catalysed by mannose-1-phosphate guanylyltransferase: G4V39_07230.
  6-(Hydroxymethyl)-7,8-dihydropterin => Dihydropteroate. 6-(Hydroxymethyl)-7,8-dihydropterin + 4-Aminobenzoate <=> Dihydropteroate + H2O (R03066, EC 2.5.1.15). Catalysed by dihydropteroate synthase: folP (G4V39_07515).
  6-Hydroxymethyl-7,8-dihydropterin diphosphate => Dihydropteroate. 6-Hydroxymethyl-7,8-dihydropterin diphosphate + 4-Aminobenzoate <=> Diphosphate + Dihydropteroate (R03067, EC 2.5.1.15). Catalysed by dihydropteroate synthase: folP.
  Dihydropteroate => Dihydrofolate. ATP + Dihydropteroate + L-Glutamate <=> ADP + Orthophosphate + Dihydrofolate (R02237, EC 6.3.2.12, 6.3.2.17). Catalysed by dihydrofolate synthase / folylpolyglutamate synthase: G4V39_09765.
  D-Glucose 1-phosphate => UDP-glucose. UTP + D-Glucose 1-phosphate <=> Diphosphate + UDP-glucose (R00289, EC 2.7.7.9). Catalysed by UTP--glucose-1-phosphate uridylyltransferase: galU (G4V39_05120).
  UDP-glucose => UDP-glucuronate. UDP-glucose + H2O + 2 NAD+ <=> UDP-glucuronate + 2 NADH + 2 H+ (R00286, EC 1.1.1.22). Catalysed by UDPglucose 6-dehydrogenase: G4V39_02930.
  O-Phospho-4-hydroxy-L-threonine => 2-Amino-3-oxo-4-phosphonooxybutyrate. O-Phospho-4-hydroxy-L-threonine + NAD+ <=> 2-Amino-3-oxo-4-phosphonooxybutyrate + NADH + H+ (R05681, EC 1.1.1.262). Catalysed by 4-hydroxythreonine-4-phosphate dehydrogenase: pdxA (G4V39_06045).
  2-Amino-3-oxo-4-phosphonooxybutyrate => 3-Amino-2-oxopropyl phosphate. 2-Amino-3-oxo-4-phosphonooxybutyrate <=> 3-Amino-2-oxopropyl phosphate + CO2 (R07406, EC 1.1.1.262). Catalysed by 4-hydroxythreonine-4-phosphate dehydrogenase: pdxA.
  3-Amino-2-oxopropyl phosphate => Pyridoxine phosphate. 3-Amino-2-oxopropyl phosphate + 1-Deoxy-D-xylulose 5-phosphate <=> Pyridoxine phosphate + Orthophosphate + 2 H2O (R05838, EC 2.6.99.2). Catalysed by pyridoxine 5-phosphate synthase: G4V39_10210.
  (2R)-O-Phospho-3-sulfolactate => (2R)-3-Sulfolactate. (2R)-O-Phospho-3-sulfolactate + H2O <=> (2R)-3-Sulfolactate + Orthophosphate (R05789, EC 3.1.3.71). Catalysed by 2-phosphosulfolactate phosphatase: G4V39_02080.
  GTP => (8S)-3',8-Cyclo-7,8-dihydroguanosine 5'-triphosphate. GTP + S-Adenosyl-L-methionine + Reduced acceptor <=> (8S)-3',8-Cyclo-7,8-dihydroguanosine 5'-triphosphate + 5'-Deoxyadenosine + L-Methionine + Acceptor (R09394, EC 4.1.99.22). Catalysed by GTP 3',8-cyclase: moaA (G4V39_06595).
  (8S)-3',8-Cyclo-7,8-dihydroguanosine 5'-triphosphate => Precursor Z. (8S)-3',8-Cyclo-7,8-dihydroguanosine 5'-triphosphate + H2O <=> Precursor Z + Diphosphate (R11372, EC 4.6.1.17). Catalysed by cyclic pyranopterin monophosphate synthase: moaC (G4V39_07395).
  Adenylated molybdopterin => Molybdoenzyme molybdenum cofactor. Adenylated molybdopterin + Molybdate <=> Molybdoenzyme molybdenum cofactor + AMP + H2O (R09735, EC 2.10.1.1). Catalysed by molybdopterin molybdotransferase: G4V39_01880, G4V39_01900.
  8-Amino-7-(carboxyamino)nonanoate => Dethiobiotin. 8-Amino-7-(carboxyamino)nonanoate + ATP <=> Dethiobiotin + ADP + Orthophosphate (R12934, EC 6.3.3.3). Catalysed by dethiobiotin synthetase: bioD.
  Chorismate => 4-Amino-4-deoxychorismate. Chorismate + L-Glutamine <=> 4-Amino-4-deoxychorismate + L-Glutamate (R01716, EC 2.6.1.85). Catalysed by para-aminobenzoate synthetase component II: G4V39_04095; para-aminobenzoate synthetase / 4-amino-4-deoxychorismate lyase: pabB (G4V39_00945).
  4-Amino-4-deoxychorismate => 4-Aminobenzoate. 4-Amino-4-deoxychorismate <=> 4-Aminobenzoate + Pyruvate (R05553, EC 4.1.3.38). Catalysed by para-aminobenzoate synthetase / 4-amino-4-deoxychorismate lyase: pabB.
  GTP => 7,8-Dihydroneopterin 3'-triphosphate. GTP + H2O <=> 7,8-Dihydroneopterin 3'-triphosphate + Formate (R00424, EC 3.5.4.16). Catalysed by GTP cyclohydrolase IB: G4V39_04445.
  7,8-Dihydroneopterin 3'-triphosphate => 6-Pyruvoyltetrahydropterin. 7,8-Dihydroneopterin 3'-triphosphate <=> 6-Pyruvoyltetrahydropterin + Triphosphate (R04286, EC 4.2.3.12). Catalysed by 6-pyruvoyltetrahydropterin/6-carboxytetrahydropterin synthase: queD (G4V39_09940).
  4-Methyl-5-(2-phosphooxyethyl)thiazole + 4-Amino-5-hydroxymethyl-2-methylpyrimidine diphosphate => Thiamin monophosphate. 4-Amino-5-hydroxymethyl-2-methylpyrimidine diphosphate + 4-Methyl-5-(2-phosphooxyethyl)thiazole <=> Diphosphate + Thiamin monophosphate (R03223, EC 2.5.1.3). Catalysed by hydroxymethylpyrimidine kinase / phosphomethylpyrimidine kinase / thiamine-phosphate diphosphorylase: thiD.
  NAD+ => NADP+. ATP + NAD+ <=> ADP + NADP+ (R00104, EC 2.7.1.23). Catalysed by NAD+ kinase: G4V39_08540.
  Tetrahydrofolate <=> THF-L-glutamate. ATP + Tetrahydrofolate + L-Glutamate <=> ADP + Orthophosphate + THF-L-glutamate (R00942, EC 6.3.2.17). Catalysed by dihydrofolate synthase / folylpolyglutamate synthase: G4V39_09765.
  UDP-glucuronate <=> UDP-D-galacturonate (R01385, EC 5.1.3.6). Catalysed by UDP-glucuronate 4-epimerase: G4V39_02935.
  4-Amino-5-hydroxymethyl-2-methylpyrimidine => 4-Amino-2-methyl-5-(phosphooxymethyl)pyrimidine. ATP + 4-Amino-5-hydroxymethyl-2-methylpyrimidine <=> ADP + 4-Amino-2-methyl-5-(phosphooxymethyl)pyrimidine (R03471, EC 2.7.1.49). Catalysed by hydroxymethylpyrimidine kinase / phosphomethylpyrimidine kinase / thiamine-phosphate diphosphorylase: thiD.
  L-Methionine => S-Adenosyl-L-methionine. Orthophosphate + Diphosphate + S-Adenosyl-L-methionine <=> ATP + L-Methionine + H2O (R00177, EC 2.5.1.6). Catalysed by S-adenosylmethionine synthetase: G4V39_04350.
  Nicotinate => Nicotinate D-ribonucleotide. Nicotinate D-ribonucleotide + Diphosphate + ADP + Orthophosphate <=> Nicotinate + 5-Phospho-alpha-D-ribose 1-diphosphate + ATP + H2O + H+ (R01724, EC 6.3.4.21). Catalysed by nicotinate phosphoribosyltransferase: G4V39_05335.
  Cob(I)alamin => Cobamide coenzyme. ATP + Cob(I)alamin <=> Triphosphate + Cobamide coenzyme (R01492, EC 2.5.1.17). Catalysed by cob(I)alamin adenosyltransferase: cobO.
  L-Cysteine => [Enzyme]-S-sulfanylcysteine. [Enzyme]-cysteine + L-Cysteine <=> [Enzyme]-S-sulfanylcysteine + L-Alanine (R07460, EC 2.8.1.7). Catalysed by cysteine desulfurase: G4V39_05275, G4V39_06455.
  THF-polyglutamate <=> THF-polyglutamate. ATP + THF-polyglutamate(n) + L-Glutamate <=> ADP + Orthophosphate + THF-polyglutamate(n+1) (R04241, EC 6.3.2.17). Catalysed by dihydrofolate synthase / folylpolyglutamate synthase: G4V39_09765.

Other genes on the map:
  folK (G4V39_04735): 2-amino-4-hydroxy-6-hydroxymethyldihydropteridine diphosphokinase [K00950; EC 2.7.6.3]

Modules complete in this genome:
  Adenine ribonucleotide biosynthesis, IMP => ADP,ATP (M00049)
  Pyrimidine ribonucleotide biosynthesis, UMP => UDP/UTP,CDP/CTP (M00052)
  C1-unit interconversion, prokaryotes (M00140)
  NAD biosynthesis, aspartate => quinolinate => NAD (M00115)
  Coenzyme A biosynthesis, pantothenate => CoA (M00120)
  Cobalamin biosynthesis, cobyrinate a,c-diamide => cobalamin (M00122)
  Biotin biosynthesis, pimeloyl-ACP/CoA => biotin (M00123)
  Heme biosynthesis, archaea, siroheme => heme (M00847)
  Thiamine biosynthesis, archaea, AIR (+ NAD+) => TMP/TPP (M00896)
  Menaquinone biosynthesis, futalosine pathway (M00930)
